One subsystem of Path2Models BMID000000142693, a genome-scale metabolic model of Staphylococcus aureus subsp. aureus LGA251: 18 reactions and 16 genes.
The model assigns no subsystems; reactions are grouped by the KEGG pathway of their KEGG reaction, so a group may be only a fragment of its pathway. Arrows are two-way because the pipeline did not curate directions.

- H(+) + CoA + (3S)-3-hydroxy-3-methylglutaryl-CoA(5-) <=> acetoacetyl-CoA(4-) + H2O + acetyl-CoA(4-) in the intracellular. acetyl-CoA:acetoacetyl-CoA C-acetyltransferase (thioester-hydrolysing, carboxymethyl-forming) (EC 2.3.3.10, 4.1.3.5), encoded by SARLGA251_23210. KEGG R01978.
- CoA + acetoacetyl-CoA(4-) <=> 2 acetyl-CoA(4-) in the intracellular. Acetyl-CoA:acetyl-CoA C-acetyltransferase (EC 2.3.1.16, 2.3.1.9), encoded by SARLGA251_03160 or SARLGA251_05110. KEGG R00238.
- 2 H(+) + 3-methyl-2-oxobutanoate + Thiamine diphosphate <=> CO(2) + 2-Methyl-1-hydroxypropyl-TPP in the intracellular. R07599 (EC 1.2.4.4), encoded by SARLGA251_14230 or SARLGA251_14240. KEGG R07599.
- H(+) + [Dihydrolipoyllysine-residue (2-methylpropanoyl)transferase] S-(2-methylpropanoyl)dihydrolipoyllysine + Thiamine diphosphate <=> 2-Methyl-1-hydroxypropyl-TPP + Enzyme N6-(lipoyl)lysine in the intracellular. R07600 (EC 1.2.4.4), encoded by SARLGA251_14230 or SARLGA251_14240. KEGG R07600.
- H(+) + NADH(2-) + Enzyme N6-(lipoyl)lysine <=> dihydrolipoylprotein + NAD(+) in the intracellular. enzyme N6-(dihydrolipoyl)lysine:NAD+ oxidoreductase (EC 1.8.1.4), encoded by SARLGA251_10090 or SARLGA251_14250 or SARLGA251_12000 or SARLGA251_12010 or SARLGA251_13290 or SARLGA251_13300 or SARLGA251_14220 or SARLGA251_14230 or SARLGA251_14240 or SARLGA251_10060 or SARLGA251_10070 or SARLGA251_10080. KEGG R07618.
- dihydrolipoylprotein + 2-methylbutanoyl-CoA <=> CoA + [Dihydrolipoyllysine-residue (2-methylpropanoyl)transferase] S-(2-methylbutanoyl)dihydrolipoyllysine in the intracellular. (S)-2-methylbutanoyl-CoA:enzyme N6-(dihydrolipoyl)lysine S-(2-methylbutanoyl)transferase (EC 2.3.1.168), encoded by SARLGA251_14220 or SARLGA251_10090 or SARLGA251_14230 or SARLGA251_14240 or SARLGA251_14250. KEGG R03174.
- H(+) + [Dihydrolipoyllysine-residue (2-methylpropanoyl)transferase] S-(2-methylbutanoyl)dihydrolipoyllysine + Thiamine diphosphate <=> 2-Methyl-1-hydroxybutyl-TPP + Enzyme N6-(lipoyl)lysine in the intracellular. R07604 (EC 1.2.4.4), encoded by SARLGA251_14230 or SARLGA251_14240 or SARLGA251_10090 or SARLGA251_14220 or SARLGA251_14250. KEGG R07604.
- 2 H(+) + (S)-3-methyl-2-oxovalerate + Thiamine diphosphate <=> CO(2) + 2-Methyl-1-hydroxybutyl-TPP in the intracellular. R07603 (EC 1.2.4.4), encoded by SARLGA251_14230 or SARLGA251_14240 or SARLGA251_10090 or SARLGA251_14220 or SARLGA251_14250. KEGG R07603.
- 2 H(+) + 4-methyl-2-oxopentanoate + Thiamine diphosphate <=> CO(2) + 3-Methyl-1-hydroxybutyl-TPP in the intracellular. R07601 (EC 1.2.4.4), encoded by SARLGA251_14230 or SARLGA251_14240. KEGG R07601.
- H(+) + [Dihydrolipoyllysine-residue (2-methylpropanoyl)transferase] S-(3-methylbutanoyl)dihydrolipoyllysine + Thiamine diphosphate <=> 3-Methyl-1-hydroxybutyl-TPP + Enzyme N6-(lipoyl)lysine in the intracellular. R07602 (EC 1.2.4.4), encoded by SARLGA251_14230 or SARLGA251_14240. KEGG R07602.
- dihydrolipoylprotein + isobutyryl-CoA <=> CoA + [Dihydrolipoyllysine-residue (2-methylpropanoyl)transferase] S-(2-methylpropanoyl)dihydrolipoyllysine in the intracellular. 2-methylpropanoyl-CoA:enzyme N6-(dihydrolipoyl)lysine S-(2-methylpropanoyl)transferase (EC 2.3.1.168), encoded by SARLGA251_14220. KEGG R02662.
- dihydrolipoylprotein + isovaleryl-CoA <=> CoA + [Dihydrolipoyllysine-residue (2-methylpropanoyl)transferase] S-(3-methylbutanoyl)dihydrolipoyllysine in the intracellular. 3-methylbutanoyl-CoA:enzyme N6-(dihydrolipoyl)lysine S-(3-methylbutanoyl)transferase (EC 2.3.1.168), encoded by SARLGA251_14220. KEGG R04097.
- H(+) + NADH(2-) + NH4(+) + 4-methyl-2-oxopentanoate <=> L-leucine zwitterion + H2O + NAD(+) in the intracellular. L-leucine:NAD+ oxidoreductase (deaminating) (EC 1.4.1.9), encoded by SARLGA251_04900. KEGG R01088.
- 4-methyl-2-oxopentanoate + L-glutamate <=> L-leucine zwitterion + 2-oxoglutarate in the intracellular. L-Leucine:2-oxoglutarate aminotransferase (EC 2.6.1.42, 2.6.1.6, 2.6.1.67), encoded by SARLGA251_04900. KEGG R01090.
- 3-methyl-2-oxobutanoate + L-glutamate <=> L-valine zwitterion + 2-oxoglutarate in the intracellular. L-Valine:2-oxoglutarate aminotransferase (EC 2.6.1.42, 2.6.1.6), encoded by SARLGA251_04900. KEGG R01214.
- 2-oxoglutarate + L-isoleucine zwitterion <=> (S)-3-methyl-2-oxovalerate + L-glutamate in the intracellular. L-Isoleucine:2-oxoglutarate aminotransferase (EC 2.6.1.42, 2.6.1.67), encoded by SARLGA251_04900. KEGG R02199.
- H2O + L-isoleucine zwitterion + dioxygen <=> NH4(+) + hydrogen peroxide + (S)-3-methyl-2-oxovalerate in the intracellular. L-Isoleucine:oxygen oxidoreductase (deaminating) (EC 1.4.3.2), encoded by SARLGA251_04900. KEGG R02197.
- H(+) + NADH(2-) + NH4(+) + 3-methyl-2-oxobutanoate <=> L-valine zwitterion + H2O + NAD(+) in the intracellular. L-Valine:NAD+ oxidoreductase(deaminating) (EC 1.4.1.23, 1.4.1.9), encoded by SARLGA251_04900. KEGG R01434.

Subsystem: Valine, leucine and isoleucine degradation